Pathway: Aminobenzoate degradation - Streptococcus suis D9 (serotype 7)
KEGG pathway ssq00627
Organism: Streptococcus suis D9 (serotype 7) (Prokaryotes > Bacteria > Bacilli > Streptococcus)
Projected from a reference pathway through KEGG orthologs, so not all of it need apply to this organism.
Class: Metabolism > Xenobiotics biodegradation and metabolism

Reactions
* Benzoyl phosphate => Benzoate. Benzoyl phosphate + H2O <=> Benzoate + Orthophosphate (R01421, EC 3.6.1.7). Catalysed by acylphosphatase: SSUD9_1722.
* Benzamide => Benzoate. Benzamide + H2O <=> Benzoate + Ammonia (R05590, EC 3.5.1.4). Catalysed by amidase: SSUD9_0333.

Compounds on the reference map, across all species
Catechol; Anthranilate; Phenol; 4-Hydroxybenzoate; Benzoate; 2,3-Dihydroxybenzoate; 3,4-Dihydroxybenzoate; Benzaldehyde; Aniline; p-Benzoquinone; Benzoyl-CoA; Hydroquinone; 4-Aminobenzoate; 3-Hydroxyanthranilate; 4-Hydroxybenzaldehyde; 4-Hydroxy-3-methoxy-benzaldehyde; 4-Nitrophenol; Crotonoyl-CoA; 1,2,3-Trihydroxybenzene; (S)-3-Hydroxybutanoyl-CoA; Gallate; o-Methoxyphenol; (R)-Mandelate; (S)-Mandelate; 2-Aminophenol; alpha-Oxo-benzeneacetic acid; Phloroglucinol; 2-Maleylacetate; 4-Nitrocatechol; Anthraniloyl-CoA; 4-Hydroxyaniline; Hydroxylaminobenzene; Phenolic phosphate; Benzene-1,2,4-triol; 4-Hydroxybenzoyl-CoA; (S)-4-Hydroxymandelate; 4-Nitrophenyl phosphate; 4-Hydroxyphenylglyoxylate; 2-Pyrone-4,6-dicarboxylate; 2-Aminomuconate semialdehyde; (1E)-4-Oxobut-1-ene-1,2,4-tricarboxylate; 4-Carboxy-2-hydroxymuconate semialdehyde; 2-Amino-5-oxocyclohex-1-enecarbonyl-CoA; 3-O-Methylgallate; Benzoyl phosphate; Vanillyl alcohol; 4-Aminobenzenesulfonate; Terephthalate; Parathion; Aminoparathion; Paraoxon; Diethylthiophosphoric acid; Diethylphosphoric acid; Vanillate; 4-Carboxy-4'-sulfoazobenzene; 4-Sulfocatechol; 3-Sulfomuconate; 4-Sulfolactone; Dihydrophloroglucinol; Nitrobenzene; Nitrosobenzene; 2-Hydroxy-1,4-benzoquinone; (R)-Mandelamide; 1,4-Cyclohexanedione; Benzonitrile; Benzamide; Syringic acid; 3-Nitrophenol; 3-Hydroxyaminophenol; Aminohydroquinone; Phenylboronic acid; o-Nitrobenzoate; o-Hydroxylaminobenzoate; Cyclopropanecarboxylate; Cyclopropanecarboxyl-CoA; 3-Hydroxy-5-oxohexanoate; 3-Hydroxy-5-oxohexanoyl-CoA; Thiobenzamide; Thiobenzamide S-oxide; Thiobenzamide S,S-dioxide; 5-Carboxyvanillic acid; 4-Carboxy-2-hydroxy-6-methoxy-6-oxohexa-2,4-dienoate; 5,5'-Dehydrodivanillate; 2,2',3-Trihydroxy-3'-methoxy-5,5'-dicarboxybiphenyl; 4-[2-(5-Carboxy-2-hydroxy-3-methoxyphenyl)-2-oxoethylidene]-2-hydroxy-2-pentenedioate; 4-Aminocatechol; 4-Nitrobenzoate; 4-Hydroxylaminobenzoate

Related pathways
* Benzoate degradation; Tryptophan metabolism
